Cardiolipin Biosynthesis CL(16:1(9Z)/18:3(9Z,12Z,15Z)/20:4(8Z,11Z,14Z,17Z)/20:4(8Z,11Z,14Z,17Z)) (SMP0098981, PW100004)

Organism: Drosophila melanogaster
Category: Metabolite Pathway / Metabolic

Summary
Cardiolipin (CL) is an important component of the inner mitochondrial membrane where it constitutes about 20% of the total lipid composition. It is essential for the optimal function of numerous enzymes that are involved in mitochondrial energy metabolism (Wikipedia). Cardiolipin biosynthesis occurs mainly in the mitochondria, but there also exists an alternative synthesis route for CDP-diacylglycerol that takes place in the endoplasmic reticulum. This second route may supplement this pathway. All membrane-localized enzymes are coloured dark green in the image. First, dihydroxyacetone phosphate (or glycerone phosphate) from glycolysis is used by the cytosolic enzyme glycerol-3-phosphate dehydrogenase [NAD(+)] to synthesize sn-glycerol 3-phosphate. Second, the mitochondrial outer membrane enzyme glycerol-3-phosphate acyltransferase esterifies an acyl-group to the sn-1 position of sn-glycerol 3-phosphate to form 1-acyl-sn-glycerol 3-phosphate (lysophosphatidic acid or LPA). Third, the enzyme 1-acyl-sn-glycerol-3-phosphate acyltransferase converts LPA into phosphatidic acid (PA or 1,2-diacyl-sn-glycerol 3-phosphate) by esterifying an acyl-group to the sn-2 position of the glycerol backbone. PA is then transferred to the inner mitochondrial membrane to continue cardiolipin synthesis. Fourth, magnesium-dependent phosphatidate cytidylyltransferase catalyzes the conversion of PA into CDP-diacylglycerol. Fifth, CDP-diacylglycerol--glycerol-3-phosphate 3-phosphatidyltransferase synthesizes phosphatidylglycerophosphate (PGP). Sixth, phosphatidylglycerophosphatase and protein-tyrosine phosphatase dephosphorylates PGP to form phosphatidylglycerol (PG). Last, cardiolipin synthase catalyzes the synthesis of cardiolipin by transferring a phosphatidyl group from a second CDP-diacylglycerol to PG. It requires a divalent metal cation cofactor.

Reactions
1. NADH + Dihydroxyacetone phosphate + Hydrogen Ion => NAD + Glycerol 3-phosphate; catalyst: Glycerol-3-phosphate dehydrogenase [NAD(+)], cytoplasmic (Gpdh)
2. Palmitoleyl-CoA + Glycerol 3-phosphate => Coenzyme A + LPA(16:1(9Z)/0:0); catalyst: BcDNA.GH07066 (mino)
3. LPA(16:1(9Z)/0:0) + alpha-Linolenoyl-CoA => Coenzyme A + PA(16:1(9Z)/18:3(9Z,12Z,15Z)); catalyst: 1-acyl-sn-glycerol-3-phosphate acyltransferase (Agpat1)
4. Transport: PA(16:1(9Z)/18:3(9Z,12Z,15Z)) [Mitochondrial Outer Membrane] => PA(16:1(9Z)/18:3(9Z,12Z,15Z)) [Mitochondrial Inner Membrane]
5. PA(16:1(9Z)/18:3(9Z,12Z,15Z)) + Cytidine triphosphate => CDP-DG(16:1(9Z)/18:3(9Z,12Z,15Z)) + Pyrophosphate; catalyst: Phosphatidate cytidylyltransferase (CdsA-RA); EC 2.7.7.41
6. CDP-DG(16:1(9Z)/18:3(9Z,12Z,15Z)) + Glycerol 3-phosphate => Cytidine monophosphate + PGP(16:1(9Z)/18:3(9Z,12Z,15Z)); catalyst: CDP-diacylglycerol--glycerol-3-phosphate 3-phosphatidyltransferase (PL D); EC 2.7.8.5
7. Water + PGP(16:1(9Z)/18:3(9Z,12Z,15Z)) => PG(16:1(9Z)/18:3(9Z,12Z,15Z)) + Phosphate; catalyst: Phosphatidylglycerophosphatase and protein-tyrosine phosphatase 1 (PTPMT1)
8. PG(16:1(9Z)/18:3(9Z,12Z,15Z)) + CDP-DG(20:4(8Z,11Z,14Z,17Z)/20:4(8Z,11Z,14Z,17Z)) => Cytidine monophosphate + CL(16:1(9Z)/18:3(9Z,12Z,15Z)/20:4(8Z,11Z,14Z,17Z)/20:4(8Z,11Z,14Z,17Z)); catalyst: Probable cardiolipin synthase (CMP-forming) (CLS)

Linked pathways
Glycolysis via Dihydroxyacetone phosphate

Proteins
Phosphatidate cytidylyltransferase (CdsA-RA, B6IDT4); BcDNA.GH07066 (mino, Q9Y137); 1-acyl-sn-glycerol-3-phosphate acyltransferase (Agpat1, Q9VYJ4); Glycerol-3-phosphate dehydrogenase [NAD(+)], cytoplasmic (Gpdh, Q9VML0); CDP-diacylglycerol--glycerol-3-phosphate 3-phosphatidyltransferase (PL D, Q9VE36); Phosphatidylglycerophosphatase and protein-tyrosine phosphatase 1 (PTPMT1, Q9VCI6); Probable cardiolipin synthase (CMP-forming) (CLS, Q9VBN4)

Metabolites
CDP-DG(16:1(9Z)/18:3(9Z,12Z,15Z)); CDP-DG(20:4(8Z,11Z,14Z,17Z)/20:4(8Z,11Z,14Z,17Z)); CL(16:1(9Z)/18:3(9Z,12Z,15Z)/20:4(8Z,11Z,14Z,17Z)/20:4(8Z,11Z,14Z,17Z)); Coenzyme A; Cytidine monophosphate; Cytidine triphosphate; Dihydroxyacetone phosphate; Glycerol 3-phosphate; Hydrogen Ion; LPA(16:1(9Z)/0:0); NAD; NADH; PA(16:1(9Z)/18:3(9Z,12Z,15Z)); PG(16:1(9Z)/18:3(9Z,12Z,15Z)); PGP(16:1(9Z)/18:3(9Z,12Z,15Z)); Palmitoleyl-CoA; Phosphate; Pyrophosphate; Water; alpha-Linolenoyl-CoA

References
PMID 21676256, PMID 22409430, PMID 21985965, PMID 10731132, PMID 12537568, PMID 12537572